# Cardiolipin Biosynthesis CL(20:2(11Z,14Z)/18:1(9Z)/22:5(7Z,10Z,13Z,16Z,19Z)/16:1(9Z)) (SMP0699168)

Organism: Rattus norvegicus
Category: Metabolite Pathway / Metabolic
Propagated by homology from SMP0

## Summary
Cardiolipin (CL) is an important component of the inner mitochondrial membrane where it constitutes about 20% of the total lipid composition. It is essential for the optimal function of numerous enzymes that are involved in mitochondrial energy metabolism (Wikipedia). Cardiolipin biosynthesis occurs mainly in the mitochondria, but there also exists an alternative synthesis route for CDP-diacylglycerol that takes place in the endoplasmic reticulum. This second route may supplement this pathway. All membrane-localized enzymes are coloured dark green in the image. First, dihydroxyacetone phosphate (or glycerone phosphate) from glycolysis is used by the cytosolic enzyme glycerol-3-phosphate dehydrogenase [NAD(+)] to synthesize sn-glycerol 3-phosphate. Second, the mitochondrial outer membrane enzyme glycerol-3-phosphate acyltransferase esterifies an acyl-group to the sn-1 position of sn-glycerol 3-phosphate to form 1-acyl-sn-glycerol 3-phosphate (lysophosphatidic acid or LPA). Third, the enzyme 1-acyl-sn-glycerol-3-phosphate acyltransferase converts LPA into phosphatidic acid (PA or 1,2-diacyl-sn-glycerol 3-phosphate) by esterifying an acyl-group to the sn-2 position of the glycerol backbone. PA is then transferred to the inner mitochondrial membrane to continue cardiolipin synthesis. Fourth, magnesium-dependent phosphatidate cytidylyltransferase catalyzes the conversion of PA into CDP-diacylglycerol. Fifth, CDP-diacylglycerol--glycerol-3-phosphate 3-phosphatidyltransferase synthesizes phosphatidylglycerophosphate (PGP). Sixth, phosphatidylglycerophosphatase and protein-tyrosine phosphatase dephosphorylates PGP to form phosphatidylglycerol (PG). Last, cardiolipin synthase catalyzes the synthesis of cardiolipin by transferring a phosphatidyl group from a second CDP-diacylglycerol to PG. It requires a divalent metal cation cofactor.

## References
PMID 15057822, PMID 22673903, PMID 15489334, PMID 15632090